output_pathwaytools_HS (PaulineGHG/aucomana), a genome-scale metabolic model of an organism or community that the file does not name: subsystems with one or two reactions (part 5 of 5)

Kdo transfer to lipid IVA (P. gingivalis)
1. 3-deoxy-D-manno-octulosonic-acid transferase
   CMP-3-deoxy-β-D-manno-octulosonate + lipid IVA (P. gingivalis) -> α-Kdo-(2→6)-lipid IVA (P. gingivalis) + CMP + H+  (cytosol)
   Genes: EcHS_A3842

gallate degradation I
1. L-serine ammonia-lyase
   2-hydroxy-4-oxobutane-1,2,4-tricarboxylate <-> pyruvate + oxaloacetate  (cytosol)
   Genes: EcHS_A3300

gallate degradation II
1. L-serine ammonia-lyase
   2-hydroxy-4-oxobutane-1,2,4-tricarboxylate <-> pyruvate + oxaloacetate  (cytosol)
   Genes: EcHS_A3300

ammonia oxidation III
1. RXN-3482
   pyruvate + hydroxylamine -> pyruvic oxime + H2O  (cytosol)

ascorbate glutathione cycle
1. rxn02280
   2 monodehydroascorbate radical -> L-ascorbate + dehydroascorbate + 2 H+  (cytosol)

trehalose biosynthesis V
1. glycogen debranching enzyme GlgX
   a glycogen + H2O -> a maltodextrin  (cytosol)
   Genes: EcHS_A3631

beta-alanine biosynthesis IV
1. betaine aldehyde dehydrogenase
   NAD(P)+ + H2O + 3-aminopropanal -> NAD(P)H + 2 H+ + β-alanine  (cytosol)
   Genes: EcHS_A0371

beta-alanine biosynthesis I
1. betaine aldehyde dehydrogenase
   NAD(P)+ + H2O + 3-aminopropanal -> NAD(P)H + 2 H+ + β-alanine  (cytosol)
   Genes: EcHS_A0371

spermine and spermidine degradation II
1. rxn05118
   4-aminobutanal <-> 1-pyrroline + H2O  (cytosol)

gamma-glutamyl cycle
1. gamma-glutamyltransferase
   glutathione + a proteinogenic amino acid -> an α-(γ-L-glutamyl)-L-amino acid + L-cysteinylglycine  (cytosol)
   Genes: EcHS_A3644

fluorene degradation I
1. RXN-7282
   2-oxopent-4-enoate <-> (2Z)-2-hydroxypenta-2,4-dienoate  (cytosol)

carbazole degradation
1. RXN-7282
   2-oxopent-4-enoate <-> (2Z)-2-hydroxypenta-2,4-dienoate  (cytosol)

sterculate biosynthesis
1. cyclopropane-fatty-acyl-phospholipid synthase
   S-adenosyl-L-methionine + a [phospholipid]-oleate -> a [phospholipid]-dihydrosterculate + S-adenosyl-L-homocysteine + H+  (cytosol)
   Genes: EcHS_A1741

L-histidine degradation V
1. malate/L-lactate dehydrogenase
   3-(imidazol-5-yl)lactate + NAD+ <-> 3-(imidazol-5-yl)pyruvate + NADH + H+  (cytosol)
   Genes: EcHS_A0856

glycogen biosynthesis II (from UDP-D-Glucose)
1. 1,4-alpha-glucan branching enzyme
   a glucosylated glycogenin -> a glycogen  (cytosol)
   Genes: EcHS_A3632

2-oxoisovalerate decarboxylation to isobutanoyl-CoA
1. transcriptional regulator, GntR family
   NAD+ + an [apo BCAA dehydrogenase E2 protein] N6-dihydrolipoyl-L-lysine <-> a [BCAA dehydrogenase E2 protein] N6-lipoyl-L-lysine + NADH + H+  (cytosol)
   Genes: (EcHS_A0120) or (EcHS_A0117)

wax esters biosynthesis II
1. long-chain-fatty-acid--CoA ligase
   a long-chain fatty acid + coenzyme A + ATP -> a long-chain fatty acyl-CoA + diphosphate + AMP  (cytosol)
   Genes: EcHS_A1893

alkane biosynthesis II
1. long-chain-fatty-acid--CoA ligase
   a long-chain fatty acid + coenzyme A + ATP -> a long-chain fatty acyl-CoA + diphosphate + AMP  (cytosol)
   Genes: EcHS_A1893

long chain fatty acid ester synthesis (engineered)
1. long-chain-fatty-acid--CoA ligase
   a long-chain fatty acid + coenzyme A + ATP -> a long-chain fatty acyl-CoA + diphosphate + AMP  (cytosol)
   Genes: EcHS_A1893

long-chain fatty acid activation
1. long-chain-fatty-acid--CoA ligase
   a long-chain fatty acid + coenzyme A + ATP -> a long-chain fatty acyl-CoA + diphosphate + AMP  (cytosol)
   Genes: EcHS_A1893

oleate beta-oxidation (isomerase-dependent, yeast)
1. fatty oxidation complex, alpha subunit FadB
   (3Z)-dodec-3-enoyl-CoA <-> (2E)-dodec-2-enoyl-CoA  (cytosol)
   Genes: EcHS_A4069

petroselinate biosynthesis
1. 3-oxoacyl-[acyl-carrier-protein] synthase II
   a (4Z)-hexadec-4-enoyl-[acp] + a malonyl-[acp] + H+ -> a (6Z)-3-oxooctadec-6-enoyl-[acp] + a soluble [acyl-carrier protein] + CO2  (cytosol)
   Genes: EcHS_A1217

aromatic biogenic amine degradation (bacteria)
1. 4-hydroxyphenylacetate 3-monooxygenase
   (4-hydroxyphenyl)acetate + dioxygen + FADH2 -> H+ + (3,4-dihydroxyphenyl)acetate + H2O + FAD  (cytosol)
   Genes: (EcHS_A4575) or (EcHS_A4576)

sucrose degradation V (sucrose alpha-glucosidase)
1. fructose-bisphosphate aldolase, class II family
   β-D-fructofuranose 1-phosphate <-> glycerone phosphate + D-glyceraldehyde  (cytosol)
   Genes: (EcHS_A3083) or (EcHS_A2233) or (EcHS_A1857)
2. triosephosphate isomerase
   D-glyceraldehyde 3-phosphate <-> glycerone phosphate  (cytosol)
   Genes: EcHS_A4150

methylglyoxal degradation VI
1. lactaldehyde reductase
   (R)-lactaldehyde + NADH + H+ -> (R)-propane-1,2-diol + NAD+  (cytosol)
   Genes: EcHS_A2943

lipoate salvage I
1. lipoate-protein ligase A
   H+ + (R)-lipoate + ATP -> [(R)-lipoyl]adenylate + diphosphate  (cytosol)
   Genes: EcHS_A4621
2. lipoate-protein ligase A
   [(R)-lipoyl]adenylate + a [lipoyl-carrier protein]-L-lysine -> a [lipoyl-carrier protein]-N6-[(R)-lipoyl]-L-lysine + AMP + 2 H+  (cytosol)
   Genes: EcHS_A4621

cob(II)yrinate a,c-diamide biosynthesis II (late cobalt incorporation)
1. siroheme synthase
   S-adenosyl-L-methionine + uroporphyrinogen-III -> H+ + S-adenosyl-L-homocysteine + precorrin-1  (cytosol)
   Genes: EcHS_A3564
2. siroheme synthase
   S-adenosyl-L-methionine + precorrin-1 -> S-adenosyl-L-homocysteine + precorrin-2  (cytosol)
   Genes: EcHS_A3564

diethylphosphate degradation
1. alkaline phosphatase isozyme conversion peptidase
   ethylphosphate + H2O -> phosphate + ethanol  (cytosol)
   Genes: (EcHS_A2891) or (EcHS_A0451)

methiin metabolism
1. 2-Aminoacrylate aminohydrolase
   2-aminoprop-2-enoate + H2O -> pyruvate + ammonium  (cytosol)

propanethial S-oxide biosynthesis
1. 2-Aminoacrylate aminohydrolase
   2-aminoprop-2-enoate + H2O -> pyruvate + ammonium  (cytosol)

(Z)-phenylmethanethial S-oxide biosynthesis
1. 2-Aminoacrylate aminohydrolase
   2-aminoprop-2-enoate + H2O -> pyruvate + ammonium  (cytosol)

alliin metabolism
1. 2-Aminoacrylate aminohydrolase
   2-aminoprop-2-enoate + H2O -> pyruvate + ammonium  (cytosol)

ethiin metabolism
1. 2-Aminoacrylate aminohydrolase
   2-aminoprop-2-enoate + H2O -> pyruvate + ammonium  (cytosol)

isopropylamine degradation
1. ferredoxin-type protein NapF
   γ-glutamyl-isopropylamide + dioxygen + NAD(P)H + H+ -> N-(γ-L-glutamyl)-L-alaninol + H2O + NAD(P)+  (cytosol)
   Genes: (EcHS_A2907) or (EcHS_A0050) or (EcHS_A2346)

octaprenyl diphosphate biosynthesis
1. octaprenyl-diphosphate synthase
   (2E,6E)-farnesyl diphosphate + 5 isopentenyl diphosphate -> all-trans-octaprenyl diphosphate + 5 diphosphate  (cytosol)
   Genes: EcHS_A3380

di-trans,poly-cis-undecaprenyl phosphate biosynthesis
1. di-trans,poly-cis-decaprenylcistransferase
   (2E,6E)-farnesyl diphosphate + 8 isopentenyl diphosphate -> di-trans,octa-cis-undecaprenyl diphosphate + 8 diphosphate  (cytosol)
   Genes: EcHS_A0176
2. undecaprenyl-diphosphatase
   di-trans,octa-cis-undecaprenyl diphosphate + H2O -> H+ + di-trans,octa-cis-undecaprenyl phosphate + phosphate  (cytosol)
   Genes: (EcHS_A3490) or (EcHS_A3235)

ubiquinol-6 biosynthesis from 4-hydroxybenzoate (eukaryotic)
1. 4-hydroxybenzoate polyprenyl transferase
   all-trans-hexaprenyl diphosphate + 4-Hydroxybenzoate -> 4-hydroxy-3-hexaprenylbenzoate + diphosphate  (cytosol)
   Genes: EcHS_A4280
2. 3-demethylubiquinol-6 3-O-methyltransferase
   S-adenosyl-L-methionine + 3-demethylubiquinol-6 -> H+ + ubiquinol-6 + S-adenosyl-L-homocysteine  (cytosol)
   Genes: EcHS_A2372

menaquinol-7 biosynthesis
1. ubiquinone/menaquinone biosynthesis methyltransferase UbiE
   S-adenosyl-L-methionine + demethylmenaquinol-7 -> menaquinol-7 + S-adenosyl-L-homocysteine + H+  (cytosol)
   Genes: EcHS_A4057

menaquinol-6 biosynthesis
1. ubiquinone/menaquinone biosynthesis methyltransferase UbiE
   S-adenosyl-L-methionine + demethylmenaquinol-6 -> menaquinol-6 + S-adenosyl-L-homocysteine + H+  (cytosol)
   Genes: EcHS_A4057

ubiquinol-7 biosynthesis (eukaryotic)
1. 4-hydroxybenzoate polyprenyl transferase
   all-trans-heptaprenyl diphosphate + 4-Hydroxybenzoate -> 4-hydroxy-3-heptaprenylbenzoate + diphosphate  (cytosol)
   Genes: EcHS_A4280
2. 3-demethylubiquinone-7 3-O-methyltransferase
   S-adenosyl-L-methionine + 3-demethylubiquinol-7 -> S-adenosyl-L-homocysteine + H+ + ubiquinol-7  (cytosol)
   Genes: EcHS_A2372

ubiquinol-10 biosynthesis (eukaryotic)
1. 4-hydroxybenzoate polyprenyl transferase
   all-trans-decaprenyl diphosphate + 4-Hydroxybenzoate -> 4-hydroxy-3-decaprenylbenzoate + diphosphate  (cytosol)
   Genes: EcHS_A4280
2. 3-demethylubiquinone-9 3-O-methyltransferase
   S-adenosyl-L-methionine + 3-demethylubiquinol-10 -> H+ + ubiquinol-10 + S-adenosyl-L-homocysteine  (cytosol)
   Genes: EcHS_A2372

dibenzothiophene desulfurization
1. flavin reductase domain protein
   FMN + NADH + 2 H+ -> FMNH2 + NAD+  (cytosol)
   Genes: (EcHS_A1546) or (EcHS_A1122)

sphingosine and sphingosine-1-phosphate metabolism
1. long-chain-fatty-acid--CoA ligase
   palmitate + coenzyme A + ATP -> palmitoyl-CoA + diphosphate + AMP  (cytosol)
   Genes: EcHS_A1893

ceramide and sphingolipid recycling and degradation (yeast)
1. long-chain-fatty-acid--CoA ligase
   palmitate + coenzyme A + ATP -> palmitoyl-CoA + diphosphate + AMP  (cytosol)
   Genes: EcHS_A1893

stearate biosynthesis I (animals and fungi)
1. long-chain-fatty-acid--CoA ligase
   palmitate + coenzyme A + ATP -> palmitoyl-CoA + diphosphate + AMP  (cytosol)
   Genes: EcHS_A1893

linoleate biosynthesis II (animals)
1. long-chain-fatty-acid--CoA ligase
   oleate + coenzyme A + ATP -> oleoyl-CoA + AMP + diphosphate  (cytosol)
   Genes: EcHS_A1893

oleate biosynthesis I (plants)
1. long-chain-fatty-acid--CoA ligase
   oleate + coenzyme A + ATP -> oleoyl-CoA + AMP + diphosphate  (cytosol)
   Genes: EcHS_A1893

dimethylsulfoniopropanoate biosynthesis II (Spartina)
1. betaine aldehyde dehydrogenase
   H2O + NAD+ + dimethyl(3-oxopropyl)sulfanium -> dimethylsulfoniopropanoate + NADH + 2 H+  (cytosol)
   Genes: EcHS_A0371

dimethylsulfoniopropanoate biosynthesis I (Wollastonia)
1. betaine aldehyde dehydrogenase
   H2O + NAD+ + dimethyl(3-oxopropyl)sulfanium -> dimethylsulfoniopropanoate + NADH + 2 H+  (cytosol)
   Genes: EcHS_A0371

arsenate detoxification III
1. arsenate reductase
   arsenate + glutathione + a glutaredoxin dithiol + 2 H+ -> arsenous acid + a [glutaredoxin]-glutathione disulfide + H2O  (cytosol)
   Genes: (EcHS_A3705) or (EcHS_A2629)

arsenic detoxification (plants)
1. arsenate reductase
   arsenate + glutathione + a glutaredoxin dithiol + 2 H+ -> arsenous acid + a [glutaredoxin]-glutathione disulfide + H2O  (cytosol)
   Genes: (EcHS_A3705) or (EcHS_A2629)

spermine and spermidine degradation I
1. diamine N-acetyltransferase
   acetyl-CoA + spermine -> N1-acetylspermine + coenzyme A + H+  (cytosol)
   Genes: EcHS_A1657
2. diamine N-acetyltransferase
   acetyl-CoA + spermidine -> N1-acetylspermidine + H+ + coenzyme A  (cytosol)
   Genes: EcHS_A1657

queuosine biosynthesis III (queuosine salvage)
1. queuine tRNA-ribosyltransferase
   a guanine34 in tRNA + preQ1 -> a 7-aminomethyl-7-deazaguanosine34 in tRNA + guanine  (cytosol)
   Genes: EcHS_A0476
2. S-adenosylmethionine:tRNA ribosyltransferase-isomerase
   S-adenosyl-L-methionine + a 7-aminomethyl-7-deazaguanosine34 in tRNA -> an epoxyqueuosine34 in tRNA + adenine + L-methionine + H+  (cytosol)
   Genes: EcHS_A0475

oxalate degradation II
1. formyl-coenzyme A transferase
   formyl-CoA + oxalate <-> formate + oxalyl-CoA  (cytosol)
   Genes: EcHS_A2511

DIBOA-glucoside biosynthesis
1. tryptophan synthase
   (1S,2R)-1-C-(indol-3-yl)glycerol 3-phosphate <-> indole + D-glyceraldehyde 3-phosphate  (cytosol)
   Genes: (EcHS_A1369) or (EcHS_A1370)

guanylyl molybdenum cofactor biosynthesis
1. molybdopterin-guanine dinucleotide biosynthesis protein B
   MoO2-molybdopterin cofactor + GTP + H+ -> guanylyl molybdenum cofactor + diphosphate  (cytosol)
   Genes: (EcHS_A4079) or (EcHS_A4080)

taurine degradation IV
1. taurine dioxygenase
   taurine + 2-oxoglutarate + dioxygen -> H+ + sulfite + 2-aminoacetaldehyde + succinate + CO2  (cytosol)
   Genes: EcHS_A0432

L-alanine biosynthesis III
1. cysteine desulfurase, catalytic subunit CsdA
   L-cysteine + an [L-cysteine desulfurase]-L-cysteine -> L-alanine + an [L-cysteine desulfurase]-S-sulfanyl-L-cysteine  (cytosol)
   Genes: (EcHS_A2954) or (EcHS_A2681) or (EcHS_A1761)

tRNA-uridine 2-thiolation (mammalian mitochondria)
1. cysteine desulfurase, catalytic subunit CsdA
   L-cysteine + an [L-cysteine desulfurase]-L-cysteine -> L-alanine + an [L-cysteine desulfurase]-S-sulfanyl-L-cysteine  (cytosol)
   Genes: (EcHS_A2954) or (EcHS_A2681) or (EcHS_A1761)

tRNA-uridine 2-thiolation (yeast mitochondria)
1. cysteine desulfurase, catalytic subunit CsdA
   L-cysteine + an [L-cysteine desulfurase]-L-cysteine -> L-alanine + an [L-cysteine desulfurase]-S-sulfanyl-L-cysteine  (cytosol)
   Genes: (EcHS_A2954) or (EcHS_A2681) or (EcHS_A1761)

tRNA-uridine 2-thiolation (cytoplasmic)
1. cysteine desulfurase, catalytic subunit CsdA
   L-cysteine + an [L-cysteine desulfurase]-L-cysteine -> L-alanine + an [L-cysteine desulfurase]-S-sulfanyl-L-cysteine  (cytosol)
   Genes: (EcHS_A2954) or (EcHS_A2681) or (EcHS_A1761)

tRNA-uridine 2-thiolation (thermophilic bacteria)
1. cysteine desulfurase, catalytic subunit CsdA
   L-cysteine + an [L-cysteine desulfurase]-L-cysteine -> L-alanine + an [L-cysteine desulfurase]-S-sulfanyl-L-cysteine  (cytosol)
   Genes: (EcHS_A2954) or (EcHS_A2681) or (EcHS_A1761)

methanol oxidation to carbon dioxide
1. formate hydrogenlyase
   formate + an oxidized hydrogenase 3 -> CO2 + a reduced hydrogenase 3  (cytosol)
   Genes: (EcHS_A2859) or (EcHS_A2856) or (EcHS_A2857) or (EcHS_A2860) or (EcHS_A2855) or (EcHS_A2858)

nitrate reduction VIII (dissimilatory)
1. respiratory nitrate reductase
   nitrate [cytosol] + 2 H+ [cytosol] + a menaquinol [cytosol] -> nitrite [cytosol] + H2O [cytosol] + a menaquinone [cytosol] + 2 H+ [extracellular]
   Genes: (EcHS_A1549) or (EcHS_A1334) or (EcHS_A2344) or (EcHS_A1552) or (EcHS_A1551) or (EcHS_A1335) or (EcHS_A1337)

pyruvate fermentation to acetate VIII
1. aldehyde dehydrogenase B
   acetaldehyde + NADP+ + H2O -> acetate + NADPH + 2 H+  (cytosol)
   Genes: EcHS_A3793

hydrogen oxidation I (aerobic)
1. nickel-dependent hydrogenase, b-type cytochrome subunit
   H2 + an oxidized unknown electron carrier <-> a reduced unknown two electron carrier  (cytosol)
   Genes: (EcHS_A1751) or (EcHS_A3177) or (EcHS_A2075) or (EcHS_A1180) or (EcHS_A1500) or (EcHS_A3174) or (EcHS_A1080)

GDP-D-glycero-alpha-D-manno-heptose biosynthesis
1. phosphoheptose isomerase
   D-sedoheptulose 7-phosphate -> D-glycero-D-manno-heptose 7-phosphate  (cytosol)
   Genes: EcHS_A0250

candicidin biosynthesis
1. acetyl-CoA carboxylase, carboxyl transferase, beta subunit
   acetyl-CoA + a [carboxyl-carrier protein dimer]-N6-carboxybiotinyl-L-lysine -> malonyl-CoA + a [biotin carboxyl-carrier-protein dimer]-N6-biotinyl-L-lysine  (cytosol)
   Genes: (EcHS_A2467) or (EcHS_A0187)

lipoate biosynthesis and incorporation II
1. lipoate-protein ligase A
   a [lipoyl-carrier protein]-L-lysine + octanoate + ATP -> a [lipoyl-carrier protein] N6-octanoyl-L-lysine + AMP + diphosphate + H+  (cytosol)
   Genes: EcHS_A4621
2. lipoic acid synthetase
   a [lipoyl-carrier protein] N6-octanoyl-L-lysine + 2 a reduced ferredoxin [iron-sulfur] cluster + 2 S-adenosyl-L-methionine + an [Fe-S] cluster scaffold protein carrying a [4Fe-4S]+2 cluster + 6 H+ -> a [lipoyl-carrier protein]-N6-[(R)-dihydrolipoyl]-L-lysine + 2 5'-deoxyadenosine + 2 L-methionine + an [Fe-S] cluster scaffold protein + 2 S2- + 4 Fe2+ + 2 an oxidized ferredoxin [iron-sulfur] cluster  (cytosol)
   Genes: EcHS_A0679

uracil degradation III
1. cyanase
   carbamate + 2 H+ -> CO2 + ammonium  (cytosol)

muropeptide degradation
1. muramoyltetrapeptide carboxypeptidase
   L-alanyl-γ-D-glutamyl-meso-2,6-diaminopimeloyl-D-alanine + H2O -> L-alanyl-γ-D-glutamyl-meso-diaminopimelate + D-alanine  (cytosol)
   Genes: EcHS_A1296

hydrogen to trimethylamine N-oxide electron transfer
1. hydrogen:menaquinone oxidoreductase
   a menaquinone [cytosol] + 2 H+ [cytosol] + H2 [extracellular] <-> a menaquinol [cytosol] + 2 H+ [extracellular]
   Genes: (EcHS_A1751) or (EcHS_A3177) or (EcHS_A1180) or (EcHS_A2075) or (EcHS_A1500) or (EcHS_A1081) or (EcHS_A3176) or (EcHS_A3174) or (EcHS_A3175) or (EcHS_A1080) or (EcHS_A1082)

glycerol-3-phosphate to cytochrome bo oxidase electron transfer
1. sn-glycerol 3-phosphate:ubiquinone oxidoreductase
   a ubiquinone + sn-glycerol 3-phosphate -> an ubiquinol + glycerone phosphate  (cytosol)
   Genes: (EcHS_A2384) or (EcHS_A3623) or (EcHS_A2383) or (EcHS_A2382)

pyruvate to cytochrome bd oxidase electron transfer
1. cytochrome d ubiquinol oxidase
   2 an ubiquinol [cytosol] + dioxygen [cytosol] + 4 H+ [cytosol] -> 2 a ubiquinone [cytosol] + 4 H+ [extracellular] + 2 H2O [cytosol]
   Genes: (EcHS_A0785) or (EcHS_A1087) or (EcHS_A0786) or (EcHS_A1086)

NADH to cytochrome bd oxidase electron transfer II
1. cytochrome d ubiquinol oxidase
   2 an ubiquinol [cytosol] + dioxygen [cytosol] + 4 H+ [cytosol] -> 2 a ubiquinone [cytosol] + 4 H+ [extracellular] + 2 H2O [cytosol]
   Genes: (EcHS_A0785) or (EcHS_A1087) or (EcHS_A0786) or (EcHS_A1086)
2. NADH-quinone oxidoreductase
   a ubiquinone + NADH + H+ -> an ubiquinol + NAD+  (cytosol)
   Genes: (EcHS_A2435) or (EcHS_A2434) or (EcHS_A2431) or (EcHS_A2432) or (EcHS_A2426) or (EcHS_A2436) or (EcHS_A2425) or (EcHS_A2428) or (EcHS_A2437) or (EcHS_A2430) or (EcHS_A2433) or (EcHS_A2427) or (EcHS_A2429)

succinate to cytochrome bd oxidase electron transfer
1. cytochrome d ubiquinol oxidase
   2 an ubiquinol [cytosol] + dioxygen [cytosol] + 4 H+ [cytosol] -> 2 a ubiquinone [cytosol] + 4 H+ [extracellular] + 2 H2O [cytosol]
   Genes: (EcHS_A0785) or (EcHS_A1087) or (EcHS_A0786) or (EcHS_A1086)
2. fumarate reductase, iron-sulfur protein
   a ubiquinone + succinate -> an ubiquinol + fumarate  (cytosol)
   Genes: (EcHS_A4397) or (EcHS_A0771) or (EcHS_A0772) or (EcHS_A4398) or (EcHS_A0769)

aerobic respiration II (cytochrome c) (yeast)
1. NADH-quinone oxidoreductase
   a ubiquinone + NADH + H+ -> an ubiquinol + NAD+  (cytosol)
   Genes: (EcHS_A2435) or (EcHS_A2434) or (EcHS_A2431) or (EcHS_A2432) or (EcHS_A2426) or (EcHS_A2436) or (EcHS_A2425) or (EcHS_A2428) or (EcHS_A2437) or (EcHS_A2430) or (EcHS_A2433) or (EcHS_A2427) or (EcHS_A2429)
2. fumarate reductase, iron-sulfur protein
   a ubiquinone + succinate -> an ubiquinol + fumarate  (cytosol)
   Genes: (EcHS_A4397) or (EcHS_A0771) or (EcHS_A0772) or (EcHS_A4398) or (EcHS_A0769)

nitrate reduction VIIIb (dissimilatory)
1. NADH-quinone oxidoreductase
   a ubiquinone + NADH + H+ -> an ubiquinol + NAD+  (cytosol)
   Genes: (EcHS_A2435) or (EcHS_A2434) or (EcHS_A2431) or (EcHS_A2432) or (EcHS_A2426) or (EcHS_A2436) or (EcHS_A2425) or (EcHS_A2428) or (EcHS_A2437) or (EcHS_A2430) or (EcHS_A2433) or (EcHS_A2427) or (EcHS_A2429)
2. respiratory nitrate reductase
   an ubiquinol [cytosol] + 2 H+ [cytosol] + nitrate [cytosol] -> a ubiquinone [cytosol] + 2 H+ [extracellular] + nitrite [cytosol] + H2O [cytosol]
   Genes: (EcHS_A1549) or (EcHS_A1334) or (EcHS_A2344) or (EcHS_A1552) or (EcHS_A1551) or (EcHS_A1335) or (EcHS_A1337)

NADH to cytochrome bo oxidase electron transfer II
1. NADH-quinone oxidoreductase
   a ubiquinone + NADH + H+ -> an ubiquinol + NAD+  (cytosol)
   Genes: (EcHS_A2435) or (EcHS_A2434) or (EcHS_A2431) or (EcHS_A2432) or (EcHS_A2426) or (EcHS_A2436) or (EcHS_A2425) or (EcHS_A2428) or (EcHS_A2437) or (EcHS_A2430) or (EcHS_A2433) or (EcHS_A2427) or (EcHS_A2429)

oleate beta-oxidation (thioesterase-dependent, yeast)
1. fatty oxidation complex, alpha subunit FadB
   (2E,5Z)-tetradecenoyl-CoA <-> (3E,5Z)-tetradeca-3,5-dienoyl-CoA  (cytosol)
   Genes: EcHS_A4069
2. acyl-CoA thioesterase II
   (3E,5Z)-tetradeca-3,5-dienoyl-CoA + H2O -> H+ + (3E,5Z)-tetradecadienoate + coenzyme A  (cytosol)
   Genes: (EcHS_A0529) or (EcHS_A1362)

autoinducer AI-2 degradation
1. autoinducer-2 kinase
   autoinducer 2 + ATP -> H+ + (2S)-2-hydroxy-3,4-dioxopentyl phosphate + ADP  (cytosol)
   Genes: EcHS_A1593

cis-zeatin biosynthesis
1. tRNA delta(2)-isopentenylpyrophosphate transferase
   an adenosine37 in tRNA + prenyl diphosphate -> N6-(3-methylbut-2-en-1-yl)-adenosine37 in tRNA + diphosphate  (cytosol)
   Genes: EcHS_A4413

alkylnitronates degradation
1. nitrite reductase [NAD(P)H]
   nitrite + 3 NAD(P)H + 5 H+ -> ammonium + 3 NAD(P)+ + 2 H2O  (cytosol)
   Genes: (EcHS_A3562) or (EcHS_A3561)

5'-deoxyadenosine degradation II
1. MTA/SAH nucleosidase
   5'-deoxyadenosine + H2O -> 5-deoxy-D-ribose + adenine  (cytosol)
   Genes: EcHS_A0163

methylphosphonate degradation II
1. phosphonate C-P lyase system protein PhnL
   methylphosphonate + ATP -> α-D-ribose-1-methylphosphonate-5-triphosphate + adenine  (cytosol)
   Genes: (EcHS_A4337) or (EcHS_A4342)

methylphosphonate degradation I
1. phosphonate C-P lyase system protein PhnL
   methylphosphonate + ATP -> α-D-ribose-1-methylphosphonate-5-triphosphate + adenine  (cytosol)
   Genes: (EcHS_A4337) or (EcHS_A4342)

chitobiose degradation
1. putative 6-phospho-beta-glucosidase BglA
   N-monoacetylchitobiose 6'-phosphate + H2O -> N-acetyl-D-glucosamine 6-phosphate + D-glucosamine  (cytosol)
   Genes: (EcHS_A3060) or (EcHS_A2852) or (EcHS_A3935) or (EcHS_A1816) or (EcHS_A1615)

proline to cytochrome bo oxidase electron transfer
1. bifunctional protein PutA
   a ubiquinone + L-proline -> an ubiquinol + H+ + (S)-1-pyrroline-5-carboxylate  (cytosol)
   Genes: EcHS_A1129

theophylline degradation
1. xanthine dehydrogenase
   xanthine + H2O + NAD+ <-> urate + NADH + H+  (cytosol)
   Genes: (EcHS_A3026) or (EcHS_A3027) or (EcHS_A3028)
2. putative hypoxanthine oxidase XdhD
   xanthine + H2O + dioxygen -> urate + hydrogen peroxide  (cytosol)
   Genes: EcHS_A3041

caffeine degradation III (bacteria, via demethylation)
1. xanthine dehydrogenase
   xanthine + H2O + NAD+ <-> urate + NADH + H+  (cytosol)
   Genes: (EcHS_A3026) or (EcHS_A3027) or (EcHS_A3028)
2. putative hypoxanthine oxidase XdhD
   xanthine + H2O + dioxygen -> urate + hydrogen peroxide  (cytosol)
   Genes: EcHS_A3041

lipoate biosynthesis and incorporation I
1. lipoyltransferase
   an octanoyl-[acp] + a [lipoyl-carrier protein]-L-lysine -> a [lipoyl-carrier protein] N6-octanoyl-L-lysine + a soluble [acyl-carrier protein] + H+  (cytosol)
   Genes: EcHS_A0682
2. lipoic acid synthetase
   a [lipoyl-carrier protein] N6-octanoyl-L-lysine + 2 a reduced ferredoxin [iron-sulfur] cluster + 2 S-adenosyl-L-methionine + an [Fe-S] cluster scaffold protein carrying a [4Fe-4S]+2 cluster + 6 H+ -> a [lipoyl-carrier protein]-N6-[(R)-dihydrolipoyl]-L-lysine + 2 5'-deoxyadenosine + 2 L-methionine + an [Fe-S] cluster scaffold protein + 2 S2- + 4 Fe2+ + 2 an oxidized ferredoxin [iron-sulfur] cluster  (cytosol)
   Genes: EcHS_A0679

succinate to plastoquinol oxidase
1. fumarate reductase, iron-sulfur protein
   succinate [extracellular] + a plastoquinone [cytosol] -> fumarate [extracellular] + a plastoquinol [cytosol]
   Genes: (EcHS_A4398) or (EcHS_A0772) or (EcHS_A4397) or (EcHS_A0771)

succinate to chytochrome c oxidase via cytochrome c6
1. fumarate reductase, iron-sulfur protein
   succinate [extracellular] + a plastoquinone [cytosol] -> fumarate [extracellular] + a plastoquinol [cytosol]
   Genes: (EcHS_A4398) or (EcHS_A0772) or (EcHS_A4397) or (EcHS_A0771)

succinate to cytochrome c oxidase via plastocyanin
1. fumarate reductase, iron-sulfur protein
   succinate [extracellular] + a plastoquinone [cytosol] -> fumarate [extracellular] + a plastoquinol [cytosol]
   Genes: (EcHS_A4398) or (EcHS_A0772) or (EcHS_A4397) or (EcHS_A0771)

leukotriene biosynthesis
1. gamma-glutamyltransferase
   leukotriene-C4 + a proteinogenic amino acid -> an α-(γ-L-glutamyl)-L-amino acid + leukotriene-D4  (cytosol)
   Genes: EcHS_A3644

L-methionine degradation I (to L-homocysteine)
1. S-adenosylmethionine synthetase
   ATP + H2O + L-methionine -> S-adenosyl-L-methionine + phosphate + diphosphate  (cytosol)
   Genes: EcHS_A3099

2'-deoxymugineic acid phytosiderophore biosynthesis
1. S-adenosylmethionine synthetase
   ATP + H2O + L-methionine -> S-adenosyl-L-methionine + phosphate + diphosphate  (cytosol)
   Genes: EcHS_A3099

ethylene biosynthesis I (plants)
1. S-adenosylmethionine synthetase
   ATP + H2O + L-methionine -> S-adenosyl-L-methionine + phosphate + diphosphate  (cytosol)
   Genes: EcHS_A3099

S-adenosyl-L-methionine biosynthesis
1. S-adenosylmethionine synthetase
   ATP + H2O + L-methionine -> S-adenosyl-L-methionine + phosphate + diphosphate  (cytosol)
   Genes: EcHS_A3099

spermidine biosynthesis I
1. S-adenosylmethionine decarboxylase
   S-adenosyl-L-methionine + H+ -> CO2 + S-adenosyl 3-(methylsulfanyl)propylamine  (cytosol)
   Genes: EcHS_A0124
2. spermidine synthase
   putrescine + S-adenosyl 3-(methylsulfanyl)propylamine <-> H+ + spermidine + S-methyl-5'-thioadenosine  (cytosol)
   Genes: EcHS_A0125

spermine biosynthesis
1. S-adenosylmethionine decarboxylase
   S-adenosyl-L-methionine + H+ -> CO2 + S-adenosyl 3-(methylsulfanyl)propylamine  (cytosol)
   Genes: EcHS_A0124

sedoheptulose bisphosphate bypass
1. fructose-bisphosphate aldolase
   D-sedoheptulose 1,7-bisphosphate <-> glycerone phosphate + D-erythrose 4-phosphate  (cytosol)
   Genes: (EcHS_A3083) or (EcHS_A2233)

sphingolipid biosynthesis (plants)
1. putative serine palmitoyltransferase
   palmitoyl-CoA + H+ + L-serine -> 3-dehydrosphinganine + CO2 + coenzyme A  (cytosol)
   Genes: EcHS_A3158

ceramide de novo biosynthesis
1. putative serine palmitoyltransferase
   palmitoyl-CoA + H+ + L-serine -> 3-dehydrosphinganine + CO2 + coenzyme A  (cytosol)
   Genes: EcHS_A3158

N-3-oxalyl-L-2,3-diaminopropanoate biosynthesis
1. serine O-acetyltransferase
   L-serine + acetyl-CoA -> O-acetyl-L-serine + coenzyme A  (cytosol)
   Genes: EcHS_A3819

D-cycloserine biosynthesis
1. serine O-acetyltransferase
   L-serine + acetyl-CoA -> O-acetyl-L-serine + coenzyme A  (cytosol)
   Genes: EcHS_A3819

D-sorbitol degradation II
1. sorbitol-6-phosphate 2-dehydrogenase
   D-sorbitol 6-phosphate + NAD+ <-> keto-D-fructose 6-phosphate + NADH + H+  (cytosol)
   Genes: EcHS_A2841

indolmycin biosynthesis
1. L-glutamate 5-semialdehyde dehydratase (spontaneous)
   H+ + H2O + (S)-1-pyrroline-5-carboxylate <-> L-glutamate-5-semialdehyde  (cytosol)

pyruvate fermentation to acetate VI
1. succinate-CoA ligase
   succinate + coenzyme A + ATP <-> succinyl-CoA + ADP + phosphate  (cytosol)
   Genes: (EcHS_A0775) or (EcHS_A0776)

succinate to cytochrome bo oxidase electron transfer
1. fumarate reductase, iron-sulfur protein
   a ubiquinone + succinate -> an ubiquinol + fumarate  (cytosol)
   Genes: (EcHS_A4397) or (EcHS_A0771) or (EcHS_A0772) or (EcHS_A4398) or (EcHS_A0769)

dissimilatory sulfate reduction I (to hydrogen sufide))
1. sulfate adenylyltransferase
   H+ + ATP + sulfate <-> adenosine 5'-phosphosulfate + diphosphate  (cytosol)
   Genes: (EcHS_A2890) or (EcHS_A2889)

assimilatory sulfate reduction II
1. sulfate adenylyltransferase
   H+ + ATP + sulfate <-> adenosine 5'-phosphosulfate + diphosphate  (cytosol)
   Genes: (EcHS_A2890) or (EcHS_A2889)

sulfite oxidation III
1. sulfate adenylyltransferase
   H+ + ATP + sulfate <-> adenosine 5'-phosphosulfate + diphosphate  (cytosol)
   Genes: (EcHS_A2890) or (EcHS_A2889)

assimilatory sulfate reduction III
1. sulfate adenylyltransferase
   H+ + ATP + sulfate <-> adenosine 5'-phosphosulfate + diphosphate  (cytosol)
   Genes: (EcHS_A2890) or (EcHS_A2889)
2. sulfite reductase
   sulfite + 3 NADPH + 5 H+ -> hydrogen sulfide + 3 H2O + 3 NADP+  (cytosol)
   Genes: (EcHS_A2903) or (EcHS_A2904)

lactose and galactose degradation I
1. putative tagatose-6-phosphate kinase
   D-tagatofuranose 6-phosphate + ATP -> H+ + D-tagatofuranose 1,6-bisphosphate + ADP  (cytosol)
   Genes: EcHS_A2231
2. D-tagatose-bisphosphate aldolase, class II, non-catalytic subunit
   D-tagatofuranose 1,6-bisphosphate -> glycerone phosphate + D-glyceraldehyde 3-phosphate  (cytosol)
   Genes: (EcHS_A3322) or (EcHS_A3329)

thiamine salvage I
1. thiamine kinase
   thiamine + ATP -> thiamine phosphate + ADP + H+  (cytosol)
   Genes: EcHS_A1229
2. thiamine-monophosphate kinase
   thiamine phosphate + ATP -> thiamine diphosphate + ADP  (cytosol)
   Genes: EcHS_A0488

thiamine diphosphate biosynthesis IV (eukaryotes)
1. thiamine-phosphate pyrophosphorylase
   4-methyl-5-(2-phosphooxyethyl)thiazole + 4-amino-2-methyl-5-(diphosphooxymethyl)pyrimidine + H+ -> thiamine phosphate + diphosphate  (cytosol)
   Genes: EcHS_A4227

acyl-CoA hydrolysis
1. acyl-CoA thioesterase II
   a 2,3,4-saturated fatty acyl CoA + H2O -> a 2,3,4-saturated fatty acid + coenzyme A + H+  (cytosol)
   Genes: (EcHS_A0529) or (EcHS_A0574) or (EcHS_A1362)

thioredoxin pathway
1. thioredoxin-disulfide reductase
   an oxidized thioredoxin + NADPH + H+ -> a reduced thioredoxin + NADP+  (cytosol)
   Genes: EcHS_A0992

thiosulfate disproportionation IV (rhodanese)
1. phage shock protein E
   thiosulfate + hydrogen cyanide -> 2 H+ + sulfite + thiocyanate  (cytosol)
   Genes: (EcHS_A1178) or (EcHS_A3622) or (EcHS_A3823) or (EcHS_A1423)

L-threonine degradation V
1. L-serine ammonia-lyase
   L-threonine -> ammonium + 2-oxobutanoate  (cytosol)
   Genes: (EcHS_A3989) or (EcHS_A3305) or (EcHS_A2941)

aminopropanol phosphate biosynthesis II
1. L-threonine 3-dehydrogenase
   L-threonine + NAD+ -> L-2-amino-3-oxobutanoate + NADH + H+  (cytosol)
   Genes: EcHS_A3828
2. L-2-amino-3-oxobutanoate decarboxylation (spontaneous)
   L-2-amino-3-oxobutanoate + H+ -> aminoacetone + CO2  (cytosol)

L-threonine degradation III (to methylglyoxal)
1. L-threonine 3-dehydrogenase
   L-threonine + NAD+ -> L-2-amino-3-oxobutanoate + NADH + H+  (cytosol)
   Genes: EcHS_A3828
2. L-2-amino-3-oxobutanoate decarboxylation (spontaneous)
   L-2-amino-3-oxobutanoate + H+ -> aminoacetone + CO2  (cytosol)

glycine biosynthesis IV
1. low-specificity L-threonine aldolase
   L-threonine <-> glycine + acetaldehyde  (cytosol)
   Genes: EcHS_A0974

oleandomycin activation/inactivation
1. multidrug resistance, ATP-binding protein mdlA
   ATP [cytosol] + glucosyl-oleandomycin [cytosol] + H2O [cytosol] -> ADP [cytosol] + glucosyl-oleandomycin [extracellular] + phosphate [cytosol] + H+ [cytosol]
   Genes: (EcHS_A0526) or (EcHS_A0525)

trehalose biosynthesis I
1. alpha,alpha-trehalose-phosphate synthase (UDP-forming)
   UDP-α-D-glucose + D-glucopyranose 6-phosphate -> α,α-trehalose 6-phosphate + UDP + H+  (cytosol)
   Genes: EcHS_A1993
2. trehalose-phosphatase
   α,α-trehalose 6-phosphate + H2O -> α,α-trehalose + phosphate  (cytosol)
   Genes: EcHS_A1994

trehalose biosynthesis II
1. trehalose-phosphatase
   α,α-trehalose 6-phosphate + H2O -> α,α-trehalose + phosphate  (cytosol)
   Genes: EcHS_A1994

trehalose biosynthesis III
1. trehalose-phosphatase
   α,α-trehalose 6-phosphate + H2O -> α,α-trehalose + phosphate  (cytosol)
   Genes: EcHS_A1994

L-tryptophan degradation XIII (Stickland reaction)
1. aspartate transaminase
   L-tryptophan + 2-oxoglutarate <-> (indol-3-yl)pyruvate + L-glutamate  (cytosol)
   Genes: EcHS_A1036

indole-3-acetate biosynthesis VI (bacteria)
1. aspartate transaminase
   L-tryptophan + 2-oxoglutarate <-> (indol-3-yl)pyruvate + L-glutamate  (cytosol)
   Genes: EcHS_A1036

L-tryptophan degradation IV (via indole-3-lactate)
1. aspartate transaminase
   L-tryptophan + 2-oxoglutarate <-> (indol-3-yl)pyruvate + L-glutamate  (cytosol)
   Genes: EcHS_A1036

L-tryptophan degradation VIII (to tryptophol)
1. aspartate transaminase
   L-tryptophan + 2-oxoglutarate <-> (indol-3-yl)pyruvate + L-glutamate  (cytosol)
   Genes: EcHS_A1036

indole-3-acetate biosynthesis II
1. aspartate transaminase
   L-tryptophan + 2-oxoglutarate <-> (indol-3-yl)pyruvate + L-glutamate  (cytosol)
   Genes: EcHS_A1036

L-tyrosine degradation V (Stickland reaction)
1. aromatic-amino-acid transaminase
   L-tyrosine + 2-oxoglutarate <-> 3-(4-hydroxyphenyl)pyruvate + L-glutamate  (cytosol)
   Genes: (EcHS_A4294) or (EcHS_A1036)

L-tyrosine degradation III
1. aromatic-amino-acid transaminase
   L-tyrosine + 2-oxoglutarate <-> 3-(4-hydroxyphenyl)pyruvate + L-glutamate  (cytosol)
   Genes: (EcHS_A4294) or (EcHS_A1036)

rosmarinic acid biosynthesis I
1. aromatic-amino-acid transaminase
   L-tyrosine + 2-oxoglutarate <-> 3-(4-hydroxyphenyl)pyruvate + L-glutamate  (cytosol)
   Genes: (EcHS_A4294) or (EcHS_A1036)

(S)-reticuline biosynthesis I
1. aromatic-amino-acid transaminase
   L-tyrosine + 2-oxoglutarate <-> 3-(4-hydroxyphenyl)pyruvate + L-glutamate  (cytosol)
   Genes: (EcHS_A4294) or (EcHS_A1036)

L-tyrosine degradation I
1. aromatic-amino-acid transaminase
   L-tyrosine + 2-oxoglutarate <-> 3-(4-hydroxyphenyl)pyruvate + L-glutamate  (cytosol)
   Genes: (EcHS_A4294) or (EcHS_A1036)

4-hydroxyphenylpyruvate biosynthesis
1. aromatic-amino-acid transaminase
   L-tyrosine + 2-oxoglutarate <-> 3-(4-hydroxyphenyl)pyruvate + L-glutamate  (cytosol)
   Genes: (EcHS_A4294) or (EcHS_A1036)

L-tyrosine degradation IV (to 4-methylphenol)
1. aromatic-amino-acid transaminase
   L-tyrosine + 2-oxoglutarate <-> 3-(4-hydroxyphenyl)pyruvate + L-glutamate  (cytosol)
   Genes: (EcHS_A4294) or (EcHS_A1036)

L-tyrosine degradation II
1. aromatic-amino-acid transaminase
   L-tyrosine + 2-oxoglutarate <-> 3-(4-hydroxyphenyl)pyruvate + L-glutamate  (cytosol)
   Genes: (EcHS_A4294) or (EcHS_A1036)

atromentin biosynthesis
1. aromatic-amino-acid transaminase
   L-tyrosine + 2-oxoglutarate <-> 3-(4-hydroxyphenyl)pyruvate + L-glutamate  (cytosol)
   Genes: (EcHS_A4294) or (EcHS_A1036)

4-hydroxybenzoate biosynthesis I (eukaryotes)
1. aromatic-amino-acid transaminase
   L-tyrosine + 2-oxoglutarate <-> 3-(4-hydroxyphenyl)pyruvate + L-glutamate  (cytosol)
   Genes: (EcHS_A4294) or (EcHS_A1036)

UDP-N-acetyl-alpha-D-mannosaminouronate biosynthesis
1. UDP-N-acetylglucosamine 2-epimerase
   UDP-N-acetyl-α-D-glucosamine <-> UDP-N-acetyl-α-D-mannosamine  (cytosol)
   Genes: EcHS_A4003
2. UDP-N-acetyl-D-mannosamine dehydrogenase
   UDP-N-acetyl-α-D-mannosamine + 2 NAD+ + H2O -> UDP-N-acetyl-α-D-mannosaminuronate + 2 NADH + 3 H+  (cytosol)
   Genes: EcHS_A4004

colanic acid building blocks biosynthesis
1. UDP-glucose 4-epimerase
   UDP-α-D-glucose <-> UDP-α-D-galactose  (cytosol)
   Genes: EcHS_A0813

superpathway of UDP-glucose-derived O-antigen building blocks biosynthesis
1. UDP-glucose 4-epimerase
   UDP-α-D-glucose <-> UDP-α-D-galactose  (cytosol)
   Genes: EcHS_A0813

UDP-alpha-D-galactose biosynthesis
1. UDP-glucose 4-epimerase
   UDP-α-D-glucose <-> UDP-α-D-galactose  (cytosol)
   Genes: EcHS_A0813

mycolyl-arabinogalactan-peptidoglycan complex biosynthesis
1. UDP-glucose 4-epimerase
   UDP-α-D-glucose <-> UDP-α-D-galactose  (cytosol)
   Genes: EcHS_A0813

UDP-alpha-D-glucuronate biosynthesis (from UDP-glucose)
1. UDP-glucose 6-dehydrogenase
   UDP-α-D-glucose + 2 NAD+ + H2O -> UDP-α-D-glucuronate + 2 NADH + 3 H+  (cytosol)
   Genes: EcHS_A2178

teichuronic acid biosynthesis (B. subtilis 168)
1. UDP-glucose 6-dehydrogenase
   UDP-α-D-glucose + 2 NAD+ + H2O -> UDP-α-D-glucuronate + 2 NADH + 3 H+  (cytosol)
   Genes: EcHS_A2178

pyrimidine nucleobases salvage I
1. uracil phosphoribosyltransferase
   5-phospho-α-D-ribose 1-diphosphate + uracil -> diphosphate + UMP  (cytosol)
   Genes: EcHS_A2633

allantoin degradation to glyoxylate II
1. ureidoglycolate hydrolase
   2 H+ + H2O + (S)-ureidoglycolate -> 2 ammonium + CO2 + glyoxylate  (cytosol)
   Genes: EcHS_A0579

allantoin degradation to glyoxylate I
1. ureidoglycolate hydrolase
   (S)-ureidoglycolate -> urea + glyoxylate  (cytosol)
   Genes: EcHS_A0579

allantoin degradation to glyoxylate III
1. ureidoglycolate hydrolase
   (S)-ureidoglycolate -> urea + glyoxylate  (cytosol)
   Genes: EcHS_A0579

heme b biosynthesis IV (Gram-positive bacteria)
1. uroporphyrinogen decarboxylase
   uroporphyrinogen-III + 4 H+ -> coproporphyrinogen III + 4 CO2  (cytosol)
   Genes: EcHS_A4231

xanthine and xanthosine salvage
1. purine nucleoside phosphorylase
   xanthosine + phosphate -> xanthine + α-D-ribose-1-phosphate  (cytosol)
   Genes: EcHS_A4619
2. xanthine phosphoribosyltransferase
   xanthine + 5-phospho-α-D-ribose 1-diphosphate -> XMP + diphosphate  (cytosol)
   Genes: EcHS_A0265

D-xylose degradation I
1. xylose isomerase
   D-xylose <-> D-xylulose  (cytosol)
   Genes: EcHS_A3768
2. xylulokinase
   D-xylulose + ATP -> H+ + D-xylulose 5-phosphate + ADP  (cytosol)
   Genes: EcHS_A3767

xylitol degradation
1. xylulokinase
   D-xylulose + ATP -> H+ + D-xylulose 5-phosphate + ADP  (cytosol)
   Genes: EcHS_A3767

D-arabitol degradation
1. xylulokinase
   D-xylulose + ATP -> H+ + D-xylulose 5-phosphate + ADP  (cytosol)
   Genes: EcHS_A3767